One subsystem of SRR22360839_bin.14 (ParkinsonLab/Chicken_microbiome), a genome-scale metabolic model of an organism or community that the file does not name: 23 reactions and 3 genes.

1. 2,5-dioxopentanoate:NADP+ 5-oxidoreductase, EC 1.2.1.26
   H2O + NADP + 2,5-Dioxopentanoate <-> 2 H+ + NADPH + 2-Oxoglutarate  (cytosol)
   Genes: k141_126325_3360_1996
   KEGG R00264; MetaNetX MNXR106443

2. Acetaldehyde:NAD+ oxidoreductase, EC 1.2.1.5
   H2O + NAD + Acetaldehyde -> 2 H+ + NADH + Acetate  (cytosol)
   Genes: k141_126325_3345_1924
   KEGG R00710; MetaNetX MNXR95749

3. 3-aminopropanal:NAD+ oxidoreductase, EC 1.2.1.5
   2 H+ + NADH + beta-Alanine <-> H2O + NAD + 3-Aminopropanal  (cytosol)
   Genes: k141_126325_3345_1924
   KEGG R00904; MetaNetX MNXR95748

4. D-Glyceraldehyde:NAD+ oxidoreductase, EC 1.2.1.3, 1.1.1.70
   H2O + NAD + D-Glyceraldehyde -> 2 H+ + NADH + Glycerate  (cytosol)
   Genes: k141_126325_3366_1960
   KEGG R01752; MetaNetX MNXR100310

5. 4-Aminobutyraldehyde:NAD+ oxidoreductase, EC 1.2.1.3, 1.1.1.70
   H2O + NADP + 4-Aminobutanal -> 2 H+ + NADPH + GABA  (cytosol)
   Genes: k141_126325_3366_1960
   KEGG R01986; MetaNetX MNXR94991

6. 4-aminobutanal:NAD+ 1-oxidoreductase, EC 1.2.1.19, 1.5.1.35
   H2O + NAD + 4-Aminobutanal -> 2 H+ + NADH + GABA  (cytosol)
   Genes: k141_126325_3366_1960
   KEGG R02549; MetaNetX MNXR95191

7. Indole-3-acetaldehyde:NAD+ oxidoreductase, EC 1.2.1.3, 1.1.1.70
   H2O + NAD + Indoleacetaldehyde <-> 2 H+ + NADH + Indoleacetate  (cytosol)
   Genes: k141_126325_3366_1960
   KEGG R02678; MetaNetX MNXR95744

8. 2-Propyn-1-al:NAD+ oxidoreductase, EC 1.2.1.3, 1.1.1.70
   H2O + NAD + 2-Propyn-1-al <-> 2 H+ + NADH + Propynoate  (cytosol)
   Genes: k141_126325_3366_1960
   KEGG R02940; MetaNetX MNXR107839

9. D-Glucuronolactone:NAD+ oxidoreductase, EC 1.2.1.3, 1.1.1.70
   2 H2O + NAD + Glucurone -> 3 H+ + NADH + D-Glucarate  (cytosol)
   Genes: k141_126325_3366_1960
   KEGG R02957; MetaNetX MNXR95753

10. 4-Trimethylammoniobutanal:NAD+ 1-oxidoreductase, EC 1.2.1.3, 1.1.1.70
   H2O + NAD + 4-Trimethylammoniobutanal <-> 2 H+ + NADH + gamma-butyrobetaine  (cytosol)
   Genes: k141_126325_3366_1960
   KEGG R03283; MetaNetX MNXR108074

11. 3,4-Dihydroxyphenylacetaldehyde:NAD+ oxidoreductase, EC 1.2.1.29
   H2O + NAD + Protocatechuatealdehyde <-> 2 H+ + NADH + Homoprotocatechuate  (cytosol)
   Genes: k141_126325_3360_1996
   KEGG R03300; MetaNetX MNXR94831

12. (S)-Methylmalonate semialdehyde:NAD+ oxidoreductase, EC 1.2.1.3, 1.1.1.70
   H2O + NAD + 3-Oxo-2-methylpropanoate <-> 2 H+ + NADH + Methylmalonate  (cytosol)
   Genes: k141_126325_3366_1960

13. Imidazole acetaldehyde:NAD+ oxidoreductase, EC 1.2.1.3, 1.1.1.70
   H2O + NAD + Imidazole acetaldehyde <-> 2 H+ + NADH + 4-Imidazoleacetate  (cytosol)
   Genes: k141_126325_3366_1960
   KEGG R04065; MetaNetX MNXR95745

14. 3alpha,7alpha-Dihydroxy-5beta-cholestan-26-al:NAD+ oxidoreductase, EC 1.2.1.3, 1.1.1.70
   H2O + NAD + 3alpha,7alpha-Dihydroxy-5beta-cholestan-26-al <-> 2 H+ + NADH + 3alpha,7alpha-Dihydroxy-5beta-cholestanate  (cytosol)
   Genes: k141_126325_3366_1960
   KEGG R04506; MetaNetX MNXR108934

15. 3,4-Dihydroxymandelaldehyde:NAD+ oxidoreductase, EC 1.2.1.5
   H2O + NAD + 3,4-Dihydroxymandelaldehyde <-> 2 H+ + NADH + Dihydroxymandelic acid  (cytosol)
   Genes: k141_126325_3345_1924
   KEGG R04882; MetaNetX MNXR109188

16. 3-Methoxy-4-hydroxyphenylglycolaldehyde:NAD+ oxidoreductase, EC 1.2.1.5
   H2O + NAD + 3-Methoxy-4-hydroxyphenylglycolaldehyde <-> 2 H+ + NADH + Vanillylmandelic acid  (cytosol)
   Genes: k141_126325_3345_1924
   KEGG R04891; MetaNetX MNXR109196

17. 5-Hydroxyindoleacetaldehyde:NAD+ oxidoreductase, EC 1.2.1.3, 1.1.1.70
   H2O + NAD + 5-Hydroxyindoleacetaldehyde <-> 2 H+ + NADH + 5-Hydroxyindoleacetate  (cytosol)
   Genes: k141_126325_3366_1960
   KEGG R04903; MetaNetX MNXR109205

18. N4-Acetylaminobutanal:NAD+ oxidoreductase, EC 1.2.1.3, 1.1.1.70
   H2O + NAD + N4-Acetylaminobutanal <-> 2 H+ + NADH + 4-Acetamidobutanoate  (cytosol)
   Genes: k141_126325_3366_1960
   KEGG R05050; MetaNetX MNXR101805

19. Chloroacetaldehyde:NAD+ oxidoreductase, EC 1.2.1.3, 1.1.1.70
   H2O + NAD + 2-Chloroethanal <-> 2 H+ + NADH + Chloroacetic acid  (cytosol)
   Genes: k141_126325_3366_1960
   KEGG R05286; MetaNetX MNXR109457

20. Aldehyde:NAD+ oxidoreductase, EC 1.2.1.3, 1.1.1.70
   H2O + NAD + Perillaldehyde <-> 2 H+ + NADH + Perillic acid  (cytosol)
   Genes: k141_126325_3366_1960
   KEGG R06366; MetaNetX MNXR110183

21. 1-octanal dehydrogenase (NAD+), EC 1.2.1.3, 1.1.1.70
   H2O + NAD + octanal <-> 2 H+ + NADH + octanoate  (cytosol)
   Genes: k141_126325_3366_1960
   MetaNetX MNXR95760

22. fatty aldehyde dehydrogenase, EC 1.2.1.3, 1.1.1.70
   H2O + NAD + 1-Octanal <-> 2 H+ + NADH + octanoate  (cytosol)
   Genes: k141_126325_3366_1960

23. 3-Butyn-1-al:NAD+ oxidoreductase, EC 1.2.1.3, 1.1.1.70
   H2O + NAD + 3-Butyn-1-al <-> 2 H+ + NADH + 3-Butynoate  (cytosol)
   Genes: k141_126325_3366_1960

Subsystem: octane oxidation